AGORA2 Enterobacter nov ERR2221354: Alanine and aspartate metabolism
Organism: Enterobacter nov ERR2221354
9 reactions and 14 genes.

- L-alanine <=> D-alanine in the cytosol. Alanine Racemase (EC 5.1.1.1), encoded by ERR2221354.contigs.RAST.CDS.1372 or ERR2221354.contigs.RAST.CDS.244.
- 2 D-alanine + ATP => ADP + D-Alanyl-D-alanine + proton + hydrogenphosphate in the cytosol. D-alanine--D-alanine ligase (EC 6.3.2.4), no gene assigned.
- D-alanine + Flavin adenine dinucleotide oxidized + Water => Flavin adenine dinucleotide reduced + Ammonium + Pyruvate in the cytosol. D-Amino acid dehydrogenase (EC 1.4.99.1), encoded by ERR2221354.contigs.RAST.CDS.1373.
- L-aspartate + ATP + L-citrulline => AMP + N(omega)-(L-Arginino)succinate + proton + Diphosphate in the cytosol. Argininosuccinate Synthase (EC 6.3.4.5), encoded by ERR2221354.contigs.RAST.CDS.372.
- N(omega)-(L-Arginino)succinate <=> L-arginine + Fumarate in the cytosol. Argininosuccinate Lyase (EC 4.3.2.1), encoded by ERR2221354.contigs.RAST.CDS.1303.
- L-aspartate + ATP + L-glutamine + Water => AMP + L-asparagine + L-glutamate + proton + Diphosphate in the cytosol. Asparagine Synthase (Glutamine-Hydrolysing) (EC 6.3.5.4), encoded by ERR2221354.contigs.RAST.CDS.4318.
- 2-Oxoglutarate + L-aspartate <=> L-glutamate + Oxaloacetate in the cytosol. Aspartate Transaminase (EC 2.6.1.1), encoded by ERR2221354.contigs.RAST.CDS.2710 or ERR2221354.contigs.RAST.CDS.4174 or ERR2221354.contigs.RAST.CDS.3870 or ERR2221354.contigs.RAST.CDS.409 or ERR2221354.contigs.RAST.CDS.4162 or ERR2221354.contigs.RAST.CDS.589.
- L-aspartate + ATP + Ammonium => AMP + L-asparagine + proton + Diphosphate in the cytosol. asparagine synthetase (EC 6.3.1.1), encoded by ERR2221354.contigs.RAST.CDS.3289.
- L-aspartate => Fumarate + Ammonium in the cytosol. L-aspartase (EC 4.3.1.1), encoded by ERR2221354.contigs.RAST.CDS.2026.

Genes: ERR2221354.contigs.RAST.CDS.1372, ERR2221354.contigs.RAST.CDS.244, ERR2221354.contigs.RAST.CDS.1303, ERR2221354.contigs.RAST.CDS.372, ERR2221354.contigs.RAST.CDS.4318, ERR2221354.contigs.RAST.CDS.3289, ERR2221354.contigs.RAST.CDS.2026, ERR2221354.contigs.RAST.CDS.2710, ERR2221354.contigs.RAST.CDS.4174, ERR2221354.contigs.RAST.CDS.3870, ERR2221354.contigs.RAST.CDS.409, ERR2221354.contigs.RAST.CDS.4162, ERR2221354.contigs.RAST.CDS.589, ERR2221354.contigs.RAST.CDS.1373